One subsystem of AGORA2 Bacteroides fragilis HMW 616, a genome-scale metabolic model of Bacteroides fragilis HMW 616, version 2.01: 3 reactions and 4 genes.

1. 3-cyano-L-alanine carboxy-lyase (3-aminopropiononitrile-forming)
   L-3-Cyanoalanine + 2 H+ <-> 3-Aminopropiononitrile + CO2  (cytosol)
   Genes: WP_005809417.1

2. Cyanoglycoside glucohydrolase
   Cyanoglucoside + H2O <-> Cyanohydrin + D-glucose  (cytosol)
   Genes: WP_005819543.1 or HMPREF1205_RS16540

3. (Z)-phenylacetaldehyde-oxime hydro-lyase
   (Z)-Phenylacetaldehyde oxime <-> Benzyl cyanide + H2O  (cytosol)
   Genes: HMPREF1205_RS20870

Subsystem: Cyanoamino acid metabolism